One subsystem of EMBL GEMs Clostridium viride DSM 6836, a genome-scale metabolic model of Clostridium viride DSM 6836: 30 reactions and 12 genes.
The model file names no subsystems; reactions are grouped by the subsystem or pathway that their identifiers have in BiGG, VMH, KEGG or MetaCyc, so a group may be only a fragment of its pathway.

reaction | equation | compartment | EC | gene rule | PMID
4 aminobutyrate reversible transport in via proton symport | 4-Aminobutanoate [extracellular space] + H+ [extracellular space] <-> 4-Aminobutanoate [cytosol] + H+ [cytosol] | several | - | WP_027096017.1 | -
Acetoacetate transport via proton symport | Acetoacetate [extracellular space] + H+ [extracellular space] <-> Acetoacetate [cytosol] + H+ [cytosol] | several | - | - | -
Acetaldehyde reversible transport | Acetaldehyde [extracellular space] <-> Acetaldehyde [cytosol] | several | - | none (spontaneous) | -
L alanine reversible transport via proton symport | L-Alanine [extracellular space] + H+ [extracellular space] <-> L-Alanine [cytosol] + H+ [cytosol] | several | - | WP_027096298.1 | -
Alanine-Sodium symporter | L-Alanine [extracellular space] + Sodium [extracellular space] -> L-Alanine [cytosol] + Sodium [cytosol] | several | - | WP_027096298.1 | -
D arabinose reversible transport | D Arabinose [extracellular space] <-> D Arabinose [cytosol] | several | - | - | -
L arganine reversible transport via proton symport | L-Arginine [extracellular space] + H+ [extracellular space] -> L-Arginine [cytosol] + H+ [cytosol] | several | - | WP_027095945.1 or WP_027096017.1 | -
Benzoate transport (diffusion) | Benzoate [extracellular space] <-> Benzoate [cytosol] | several | - | none (spontaneous) | -
Lysine/Cadaverine antiporter | 1,5-Diaminopentane [cytosol] + H+ [extracellular space] + L-Lysine [extracellular space] -> H+ [cytosol] + L-Lysine [cytosol] + 1,5-Diaminopentane [extracellular space] | several | - | - | -
CO2 transporter via diffusion | CO2 [extracellular space] <-> CO2 [cytosol] | several | - | none (spontaneous) | -
Cytidine transport in via sodium symport | Cytidine [extracellular space] + Sodium [extracellular space] -> Cytidine [cytosol] + Sodium [cytosol] | several | - | - | -
M-diaminopimelic acid ABC transport | ATP [cytosol] + H2O [cytosol] + Meso-2,6-Diaminoheptanedioate [extracellular space] -> Meso-2,6-Diaminoheptanedioate [cytosol] + ADP [cytosol] + H+ [cytosol] + Phosphate [cytosol] | several | - | - | -
Glyceraldehyde facilitated diffusion | D-Glyceraldehyde [extracellular space] <-> D-Glyceraldehyde [cytosol] | several | - | - | -
Glycolate transport via proton symport, reversible | Glycolate [extracellular space] + H+ [extracellular space] <-> Glycolate [cytosol] + H+ [cytosol] | several | - | - | -
Glycine reversible transport via proton symport | Glycine [extracellular space] + H+ [extracellular space] <-> Glycine [cytosol] + H+ [cytosol] | several | - | WP_027096298.1 | -
H2O transport via diffusion | H2O [extracellular space] <-> H2O [cytosol] | several | - | none (spontaneous) | -
H2St | Hydrogen sulfide [extracellular space] <-> Hydrogen sulfide [cytosol] | several | - | none (spontaneous) | -
Potassium reversible transport  via proton symport | H+ [extracellular space] + Potassium [extracellular space] -> H+ [cytosol] + Potassium [cytosol] | several | - | WP_027095740.1 or WP_027096593.1 or (WP_027096593.1 and WP_051546655.1) | -
Sodium proton antiporter  HNA is 11 | Sodium [cytosol] + H+ [extracellular space] -> H+ [cytosol] + Sodium [extracellular space] | several | - | WP_027095072.1 | -
Ammonia reversible transport | Ammonium [extracellular space] <-> Ammonium [cytosol] | several | - | none (spontaneous) | -
NMN permease | NMN [extracellular space] -> NMN [cytosol] | several | - | - | -
O2 transport  diffusion | O2 [extracellular space] <-> O2 [cytosol] | several | - | none (spontaneous) | -
Phosphate reversible transport via symport | H+ [extracellular space] + Phosphate [extracellular space] <-> H+ [cytosol] + Phosphate [cytosol] | several | - | WP_027096122.1 | -
L proline reversible transport via proton symport | H+ [extracellular space] + L-Proline [extracellular space] <-> H+ [cytosol] + L-Proline [cytosol] | several | - | WP_027095855.1 or WP_027096017.1 or WP_027096226.1 | -
Na+/Proline-L symporter | Sodium [extracellular space] + L-Proline [extracellular space] -> Sodium [cytosol] + L-Proline [cytosol] | several | - | WP_027095855.1 or WP_027096226.1 | -
Putrescine/ornithine antiporter | Ornithine [cytosol] + Putrescine [extracellular space] <-> Putrescine [cytosol] + Ornithine [extracellular space] | several | - | WP_027096598.1 | -
Spermidine transport out via proton antiport | Spermidine [cytosol] + H+ [extracellular space] -> H+ [cytosol] + Spermidine [extracellular space] | several | - | WP_084290542.1 | -
Succinate transport via proton symport | H+ [extracellular space] + Succinate [extracellular space] <-> H+ [cytosol] + Succinate [cytosol] | several | - | - | -
Thiamine transport in via proton symport | H+ [extracellular space] + Thiamin [extracellular space] -> H+ [cytosol] + Thiamin [cytosol] | several | - | - | -
Xanthosine transport in via proton symport | H+ [extracellular space] + Xanthosine [extracellular space] <-> H+ [cytosol] + Xanthosine [cytosol] | several | - | - | -

Subsystem: Transport, extracellular